One subsystem of SRR9220342.asm1 (Gibbons-Lab/2021_microbiome_course_data), a genome-scale metabolic model of an organism or community that the file does not name: 3 reactions and 4 genes.
The model file names no subsystems; reactions are grouped by the subsystem or pathway that their identifiers have in BiGG, VMH, KEGG or MetaCyc, so a group may be only a fragment of its pathway.

- ATP + Glycine + 5-Phospho-beta-D-ribosylamine <-> ADP + N1-(5-Phospho-D-ribosyl)glycinamide + H+ + Phosphate in the cytosol. Phosphoribosylamine---glycine ligase (EC 6.3.4.13), encoded by k141_154_2.
- ATP + 2-(Formamido)-N1-(5-phospho-D-ribosyl)acetamidine -> ADP + 5-amino-1-(5-phospho-D-ribosyl)imidazole + Phosphate + H+ in the cytosol. Phosphoribosylformylglycinamidine cyclo-ligase (EC 6.3.3.1), encoded by k141_65_11.
- 5-amino-1-(5-phospho-D-ribosyl)imidazole + ATP + CO2 + H2O -> 5-amino-1-(5-phospho-D-ribosyl)imidazole-4-carboxylate + ADP + 2 H+ + Phosphate in the cytosol. Phosphoribosylaminoimidazole carboxylase  ATP dependent, encoded by k141_55_32 and k141_55_33.

Genes: k141_55_32, k141_55_33, k141_154_2, k141_65_11

Subsystem: Purine metabolism (De novo)